model_r7 (LabFisUFV/lista-GEM): Terpenoid backbone biosynthesis
Organism: an organism or community that the file does not name
35 reactions and 16 genes.
The model file names no subsystems; reactions are grouped by the subsystem or pathway that their identifiers have in BiGG, VMH, KEGG or MetaCyc, so a group may be only a fragment of its pathway.

reaction | equation | compartment | EC | gene rule | PMID
acetyl-CoA C-acetyltransferase | 2 acetyl-CoA -> acetoacetyl-CoA + coenzyme A | cytoplasm | 2.3.1.9 | ODQ70042.1 or ODQ73140.1 or ODQ74452.1 or ODQ76795.1 | -
hydroxymethylglutaryl CoA synthase | acetoacetyl-CoA + acetyl-CoA + H2O -> 3-hydroxy-3-methylglutaryl-CoA + coenzyme A + H+ | cytoplasm | 2.3.3.10 | ODQ73086.1 | -
hydroxymethylglutaryl CoA reductase | 3-hydroxy-3-methylglutaryl-CoA + 2 H+ + 2 NADPH -> (R)-mevalonate + coenzyme A + 2 NADP(+) | cytoplasm | 1.1.1.34 | ODQ70929.1 | -
mevalonate kinase (atp) | (R)-mevalonate + ATP -> (R)-5-phosphomevalonic acid + ADP + H+ | cytoplasm | 2.7.1.36 | ODQ69215.1 or ODQ70612.1 or ODQ72613.1 | -
phosphomevalonate kinase | (R)-5-phosphomevalonic acid + ATP -> (R)-5-diphosphomevalonic acid + ADP | cytoplasm | 2.7.4.2 | ODQ75405.1 | -
mevalonate pyrophoshate decarboxylase | (R)-5-diphosphomevalonic acid + ATP -> ADP + carbon dioxide + isopentenyl diphosphate + phosphate | cytoplasm | 4.1.1.33 | ODQ74834.1 | -
dimethylallyltranstransferase | isopentenyl diphosphate + prenyl diphosphate(3-) -> diphosphate + geranyl diphosphate | cytoplasm | 2.5.1.1, 2.5.1.10 | ODQ75043.1 | -
geranyltranstransferase | geranyl diphosphate + isopentenyl diphosphate -> farnesyl diphosphate + diphosphate | cytoplasm | 2.5.1.1, 2.5.1.10 | ODQ75043.1 | -
farnesyltranstransferase | farnesyl diphosphate + isopentenyl diphosphate -> geranylgeranyl diphosphate + diphosphate | cytoplasm | 2.5.1.-, 2.5.1.1, 2.5.1.10, 2.5.1.29 | ODQ75122.1 | -
isopentenyl-diphosphate D-isomerase | isopentenyl diphosphate <-> prenyl diphosphate(3-) | cytoplasm | 5.3.3.2 | ODQ71283.1 | -
mevalonate kinase (ctp) | (R)-mevalonate + CTP -> (R)-5-phosphomevalonic acid + CDP + H+ | cytoplasm | 2.7.1.36 | ODQ69215.1 or ODQ70612.1 or ODQ72613.1 | -
mevalonate kinase (gtp) | (R)-mevalonate + GTP -> (R)-5-phosphomevalonic acid + GDP + H+ | cytoplasm | 2.7.1.36 | ODQ69215.1 or ODQ70612.1 or ODQ72613.1 | -
mevalonate kinase (UTP) | (R)-mevalonate + UTP -> (R)-5-phosphomevalonic acid + H+ + UDP | cytoplasm | 2.7.1.36 | ODQ69215.1 or ODQ70612.1 or ODQ72613.1 | -
acetyl-CoA C-acetyltransferase | 2 acetyl-CoA -> acetoacetyl-CoA + coenzyme A | mitochondrion | 2.3.1.9 | ODQ70042.1 or ODQ73140.1 or ODQ74452.1 or ODQ76795.1 | -
hydroxymethylglutaryl CoA synthase | acetoacetyl-CoA + acetyl-CoA + H2O -> 3-hydroxy-3-methylglutaryl-CoA + coenzyme A + H+ | mitochondrion | 2.3.3.10 | ODQ73086.1 | -
cis-prenyltransferase step 01 | farnesyl diphosphate + isopentenyl diphosphate -> diphosphate + geranylgeranyl diphosphate | lipid particle | 2.5.1.87 | ODQ71134.1 | -
cis-prenyltransferase step 02 | geranylgeranyl diphosphate + isopentenyl diphosphate -> diphosphate + pentaprenyl diphosphate | lipid particle | 2.5.1.87 | ODQ71134.1 | -
cis-prenyltransferase step 03 | isopentenyl diphosphate + pentaprenyl diphosphate -> diphosphate + hexaprenyl diphosphate | lipid particle | 2.5.1.87 | ODQ71134.1 | -
cis-prenyltransferase step 04 | hexaprenyl diphosphate + isopentenyl diphosphate -> diphosphate + heptaprenyl diphosphate | lipid particle | 2.5.1.87 | ODQ71134.1 | -
cis-prenyltransferase step 05 | heptaprenyl diphosphate + isopentenyl diphosphate -> diphosphate + octaprenyl diphosphate | lipid particle | 2.5.1.87 | ODQ71134.1 | -
cis-prenyltransferase step 06 | isopentenyl diphosphate + octaprenyl diphosphate -> diphosphate + nonaprenyl diphosphate | lipid particle | 2.5.1.87 | ODQ71134.1 | -
cis-prenyltransferase step 07 | isopentenyl diphosphate + nonaprenyl diphosphate -> decaprenyl diphosphate + diphosphate | lipid particle | 2.5.1.87 | ODQ71134.1 | -
cis-prenyltransferase step 08 | decaprenyl diphosphate + isopentenyl diphosphate -> diphosphate + undecaprenyl diphosphate | lipid particle | 2.5.1.87 | ODQ71134.1 | -
cis-prenyltransferase step 09 | isopentenyl diphosphate + undecaprenyl diphosphate -> diphosphate + dodecaprenyl diphosphate | lipid particle | 2.5.1.87 | ODQ71134.1 | -
cis-prenyltransferase step 10 | dodecaprenyl diphosphate + isopentenyl diphosphate -> diphosphate + tridecaprenyl diphosphate | lipid particle | 2.5.1.87 | ODQ71134.1 | -
cis-prenyltransferase step 11 | isopentenyl diphosphate + tridecaprenyl diphosphate -> diphosphate + tetradecaprenyl diphosphate | lipid particle | 2.5.1.87 | ODQ71134.1 | -
cis-prenyltransferase step 12 | isopentenyl diphosphate + tetradecaprenyl diphosphate -> diphosphate + pentadecaprenyl diphosphate | lipid particle | 2.5.1.87 | ODQ71134.1 | -
cis-prenyltransferase step 13 | isopentenyl diphosphate + pentadecaprenyl diphosphate -> diphosphate + hexadecaprenyl diphosphate | lipid particle | 2.5.1.87 | ODQ71134.1 | -
cis-prenyltransferase step 14 | hexadecaprenyl diphosphate + isopentenyl diphosphate <-> diphosphate + heptadecaprenyl diphosphate | lipid particle | 2.5.1.87 | ODQ71134.1 | -
cis-prenyltransferase step 15 | heptadecaprenyl diphosphate + isopentenyl diphosphate <-> diphosphate + octadecaprenyl diphosphate | lipid particle | 2.5.1.87 | ODQ71134.1 | -
cis-prenyltransferase step 16 | isopentenyl diphosphate + octadecaprenyl diphosphate -> diphosphate + nonadecaprenyl diphosphate | lipid particle | 2.5.1.87 | ODQ71134.1 | -
cis-prenyltransferase step 17 | isopentenyl diphosphate + nonadecaprenyl diphosphate -> diphosphate + icosaprenyl diphosphate | lipid particle | 2.5.1.87 | ODQ71134.1 | -
cis-prenyltransferase step 18 | icosaprenyl diphosphate + isopentenyl diphosphate -> diphosphate + henicosaprenyl diphosphate | lipid particle | 2.5.1.87 | ODQ71134.1 | -
cis-prenyltransferase step 19 | henicosaprenyl diphosphate + isopentenyl diphosphate -> diphosphate + docosaprenyl diphosphate | lipid particle | 2.5.1.87 | ODQ71134.1 | -
trans-pentaprenyltranstransferase | isopentenyl diphosphate + pentaprenyl diphosphate -> diphosphate + hexaprenyl diphosphate | mitochondrion | 2.5.1.- | ODQ72491.1 | -

Genes: ODQ70042.1, ODQ73140.1, ODQ74452.1, ODQ76795.1, ODQ71134.1, ODQ75043.1, ODQ75122.1, ODQ70929.1, ODQ73086.1, ODQ71283.1, ODQ69215.1, ODQ70612.1, ODQ72613.1, ODQ74834.1, ODQ75405.1, ODQ72491.1